One subsystem of Escherichia_29 (cgj-tang/MAMBO_MCMC_run), a genome-scale metabolic model of Escherichia coli MS 115-1: 9 reactions and 7 genes.
The model file names no subsystems; reactions are grouped by the subsystem or pathway that their identifiers have in BiGG, VMH, KEGG or MetaCyc, so a group may be only a fragment of its pathway.

1. D ribulose 5 phosphate formate lyase L 3 4 dihydroxybutan 2 one 4 phosphate forming, EC 4.1.99.12
   D-Ribulose5-phosphate => Formate + H+ + 3-4-dihydroxy-2-butanone4-phosphate  (cytosol_0)
   Genes: (fig|749537.3.peg.3011) and (fig|749537.3.peg.671)

2. 5 amino 6 D ribitylaminouracil butanedionetransferase, EC 2.5.1.78
   4--1-D-Ribitylamino-5-aminouracil + 3-4-dihydroxy-2-butanone4-phosphate <=> 2 H2O + Phosphate + H+ + 6-7-Dimethyl-8--1-D-ribityllumazine  (cytosol_0)
   Genes: fig|749537.3.peg.1895

3. 6 7 Dimethyl 8 1 D ribityllumazine 6 7 dimethyl 8 1 D ribityllumazine 2 3 butanediyltransferase, EC 2.5.1.9
   H+ + 2 6-7-Dimethyl-8--1-D-ribityllumazine => Riboflavin + 4--1-D-Ribitylamino-5-aminouracil  (cytosol_0)
   Genes: fig|749537.3.peg.1739

4. ATP:riboflavin 5'-phosphotransferase, EC 2.7.1.26
   ATP + Riboflavin <=> ADP + FMN + H+  (cytosol_0)
   Genes: (fig|749537.3.peg.3112) and (fig|749537.3.peg.3112)

5. ATP:FMN adenylyltransferase, EC 2.7.7.2
   ATP + FMN => PPi + FAD  (cytosol_0)
   Genes: (fig|749537.3.peg.3112) and (fig|749537.3.peg.3112)

6. GTP 7 8 8 9 dihydrolase diphosphate forming, EC 3.5.4.25
   3 H2O + GTP => PPi + Formate + 3 H+ + 2,5-Diamino-6-(5'-phosphoribosylamino)-4-pyrimidineone  (cytosol_0)
   Genes: fig|749537.3.peg.3011

7. 2 5 Diamino 6 hydroxy 4 5 phosphoribosylamino pyrimidine 2 aminohydrolase, EC 3.5.4.26
   H2O + H+ + 2,5-Diamino-6-(5'-phosphoribosylamino)-4-pyrimidineone => NH3 + 5-Amino-6--5-phosphoribosylaminouracil  (cytosol_0)
   Genes: ((fig|749537.3.peg.1896) and (fig|749537.3.peg.1896)) or (fig|749537.3.peg.4595)

8. 5-amino-6-(5-phosphoribitylamino)uracil:NADP+ 1'-oxidoreductase, EC 1.1.1.193
   NADP + 5-Amino-6--5-phosphoribitylaminouracil <=> NADPH + H+ + 5-Amino-6--5-phosphoribosylaminouracil  (cytosol_0)
   Genes: (fig|749537.3.peg.1896) or (fig|749537.3.peg.1896)

9. pyrimidine phosphatase, EC 3.1.3.-, 3.1.3.104
   H2O + 5-Amino-6--5-phosphoribitylaminouracil => Phosphate + 4--1-D-Ribitylamino-5-aminouracil  (cytosol_0)
   Genes: unknown gene

Subsystem: Riboflavin metabolism